Murein Biosynthesis in an organism or community that the file does not name
Subsystem of GCF_027695885.1 (pascalaldo/bigg_models_data), a genome-scale metabolic model of an organism or community that the file does not name. It holds 11 reactions and 6 genes.
The model file names no subsystems; reactions are grouped by the subsystem or pathway that their identifiers have in BiGG, VMH, KEGG or MetaCyc, so a group may be only a fragment of its pathway.

reaction | equation | compartment | EC | gene rule | PMID
ACNPLYS: N-Acetylneuraminate pyruvate-lyase | N-Acetyl-D-mannosamine + H2O + Phosphoenolpyruvate <=> N-Acetylneuraminate + Phosphate | cytosol | 2.5.1.56 | - | -
MDDCP5pp: Murein D,D-carboxypeptidase (murein5p3p) (periplasm) | H2O + Two linked disacharide pentapeptide and tripeptide murein units (uncrosslinked, middle of chain) => D-Alanine + Two linked disacharide tetrapeptide and tripeptide murein units (uncrosslinked, middle of chain) | periplasm | 3.4.16.4 | CLOINNGCF_027695885_21090 | -
MPTG: Murein polymerizing transglycosylase | 2 Undecaprenyl-diphospho-N-acetylmuramoyl-(N-acetylglucosamine)-L-ala-D-glu-meso-2,6-diaminopimeloyl-D-ala-D-ala [cytosol] => 2 H+ [cytosol] + Two linked disacharide pentapeptide murein units (uncrosslinked, middle of chain) [periplasm] + 2 Undecaprenyl diphosphate [cytosol] | several | - | CLOINNGCF_027695885_00100 or CLOINNGCF_027695885_03730 or CLOINNGCF_027695885_09450 or CLOINNGCF_027695885_11200 or CLOINNGCF_027695885_11945 or (CLOINNGCF_027695885_00100 and CLOINNGCF_027695885_11200) or (CLOINNGCF_027695885_03730 and CLOINNGCF_027695885_11945) or (CLOINNGCF_027695885_11200 and CLOINNGCF_027695885_11945) | -
MCTP1App: Murein crosslinking transpeptidase 1A:(A2pm->D-ala) (periplasm) | Two linked disacharide pentapeptide murein units (uncrosslinked, middle of chain) => D-Alanine + Two disacharide linked murein units, pentapeptide crosslinked tetrapeptide (A2pm->D-ala) (middle of chain) | periplasm | - | CLOINNGCF_027695885_03730 or CLOINNGCF_027695885_11200 | -
MDDCP1pp: Murein D,D-carboxypeptidase (murein5px4p) (periplasm) | H2O + Two disacharide linked murein units, pentapeptide crosslinked tetrapeptide (A2pm->D-ala) (middle of chain) => D-Alanine + Two disacharide linked murein units, tetrapeptide corsslinked tetrapeptide (A2pm->D-ala) (middle of chain) | periplasm | 3.4.16.4 | CLOINNGCF_027695885_21090 | -
MCTP1Bpp: Murein crosslinking transpeptidase 1B:(A2pm->A2pm) (periplasm) | Two linked disacharide pentapeptide murein units (uncrosslinked, middle of chain) => D-Alanyl-D-alanine + Two disacharide linked murein units, pentapeptide corsslinked tripeptide (A2pm->A2pm) (middle of chain) | periplasm | - | CLOINNGCF_027695885_03730 or CLOINNGCF_027695885_11200 | -
MDDCP3pp: Murein D,D-carboxypeptidase (murein5p5p) (periplasm) | H2O + Two linked disacharide pentapeptide murein units (uncrosslinked, middle of chain) => D-Alanine + Two linked disacharide pentapeptide and tetrapeptide murein units (uncrosslinked, middle of chain) | periplasm | 3.4.16.4 | CLOINNGCF_027695885_21090 | -
MDDCP4pp: Murein D,D-carboxypeptidase (murein5p4p) (periplasm) | H2O + Two linked disacharide pentapeptide and tetrapeptide murein units (uncrosslinked, middle of chain) => D-Alanine + Two linked disacharide tetrapeptide murein units (uncrosslinked, middle of chain) | periplasm | 3.4.16.4 | CLOINNGCF_027695885_21090 | -
MPTG2: Murein polymerizing transglycosylase 2 (three linked units) | Two linked disacharide pentapeptide murein units (uncrosslinked, middle of chain) [periplasm] + Undecaprenyl-diphospho-N-acetylmuramoyl-(N-acetylglucosamine)-L-ala-D-glu-meso-2,6-diaminopimeloyl-D-ala-D-ala [cytosol] => H+ [cytosol] + Three linked disacharide pentapeptide murein units (uncrosslinked, middle of chain) [periplasm] + Undecaprenyl diphosphate [cytosol] | several | - | CLOINNGCF_027695885_00100 or CLOINNGCF_027695885_03730 or CLOINNGCF_027695885_11200 or CLOINNGCF_027695885_11945 or (CLOINNGCF_027695885_00100 and CLOINNGCF_027695885_11200) or (CLOINNGCF_027695885_03730 and CLOINNGCF_027695885_11945) or (CLOINNGCF_027695885_11200 and CLOINNGCF_027695885_11945) | -
MCTP2App: Murein crosslinking transpeptidase 1A:(A2pm->D-ala) (periplasm) | Three linked disacharide pentapeptide murein units (uncrosslinked, middle of chain) => 2 D-Alanine + Three disacharide linked murein units (pentapeptide crosslinked tetrapeptide (A2pm->D-ala) tetrapeptide corsslinked tetrapeptide (A2pm->D-ala)) (middle of chain) | periplasm | - | CLOINNGCF_027695885_03730 or CLOINNGCF_027695885_11200 | -
MDDCP2pp: Murein D,D-carboxypeptidase (murein5px4px4p) (periplasm) | H2O + Three disacharide linked murein units (pentapeptide crosslinked tetrapeptide (A2pm->D-ala) tetrapeptide corsslinked tetrapeptide (A2pm->D-ala)) (middle of chain) => D-Alanine + Three disacharide linked murein units (tetrapeptide crosslinked tetrapeptide (A2pm->D-ala) & tetrapeptide corsslinked tetrapeptide (A2pm->D-ala)) (middle of chain) | periplasm | 3.4.16.4 | CLOINNGCF_027695885_21090 | -